N-Glycan biosynthesis in Bacteroides fragilis (strain YCH46)
Subsystem of Path2Models BMID000000141159, a genome-scale metabolic model of Bacteroides fragilis (strain YCH46). It holds 1 reaction and 1 gene.
The model assigns no subsystems; reactions are grouped by the KEGG pathway of their KEGG reaction, so a group may be only a fragment of its pathway. Arrows are two-way because the pipeline did not curate directions.

- H(+) + GDP-alpha-D-mannose + Dolichyl phosphate <-> Dolichyl phosphate D-mannose + GDP(2-) in the intracellular. GDPmannose:dolichyl-phosphate O-beta-D-mannosyltransferase (EC 2.4.1.83), encoded by BF3128. KEGG R01009.